Nucleotide salvage pathway in Streptococcus pneumoniae GA44500
Subsystem of AGORA2 Streptococcus pneumoniae GA44500, a genome-scale metabolic model of Streptococcus pneumoniae GA44500, version 2.01. It holds 4 reactions and 4 genes.

1. Adenine Phosphoribosyltransferase, EC 2.4.2.7, 2.4.2.8
   Adenine + 5-Phospho-alpha-D-ribose 1-diphosphate → AMP + Diphosphate  (cytosol)
   Genes: SPAR85_RS11645

2. Guanine Phosphoribosyltransferase, EC 2.4.2.22, 2.4.2.7, 2.4.2.8
   Guanine + 5-Phospho-alpha-D-ribose 1-diphosphate → GMP + Diphosphate  (cytosol)
   Genes: SPAR85_RS15115

3. Hypoxanthine Phosphoribosyltransferase (Hypoxanthine), EC 2.4.2.8
   Hypoxanthine + 5-Phospho-alpha-D-ribose 1-diphosphate → IMP + Diphosphate  (cytosol)
   Genes: SPAR85_RS15115

4. uracil phosphoribosyltransferase, EC 2.4.2.9
   5-Phospho-alpha-D-ribose 1-diphosphate + uracil → Diphosphate + UMP  (cytosol)
   Genes: SPAR85_RS10080 and (SPAR85_RS10080 or SPAR85_RS07610)

Genes: SPAR85_RS11645, SPAR85_RS15115, SPAR85_RS10080, SPAR85_RS07610